Glutamate metabolism in Lactobacillus rhamnosus LRHMDP2
Subsystem of AGORA2 Lactobacillus rhamnosus LRHMDP2, a genome-scale metabolic model of Lactobacillus rhamnosus LRHMDP2, version 2.01. It holds 7 reactions and 8 genes.
Reactions are grouped by the subsystem they have in other AGORA2 strains.

- D-Glutamate <-> L-glutamate in the cytoplasm. glutamate racemase (EC 5.1.1.3), encoded by 1203258.5.2381.peg.
- ATP + L-glutamate + H+ <-> ADP + L-Glutamyl 1-phosphate in the cytoplasm. ATP:L-glutamate 1-phosphotransferase, encoded by EL173_RS05090 [WP_005684529.1] or LRHMDP2_RS06690.
- ATP + L-glutamate + Ammonium -> ADP + L-glutamine + H+ + phosphate in the cytoplasm. Glutamine Synthetase (EC 6.3.1.2), encoded by 1203258.5.880_18.peg.
- 2 L-glutamate + NADP+ <-> 2-Oxoglutarate + L-glutamine + H+ + NADPH in the cytoplasm. L-Glutamate:NADP+ oxidoreductase (transaminating) (EC 1.4.1.13), encoded by LRHMDP2_RS01285 and LRHMDP2_RS01280.
- L-glutamate + H2O + NADP+ <-> 2-Oxoglutarate + H+ + NADPH + Ammonium in the cytoplasm. glutamate dehydrogenase (NADP) (EC 1.4.1.4), encoded by 1203258.5.277_8.peg.
- 2-Oxoglutarate + L-glutamine + H+ + NADH -> 2 L-glutamate + NAD+ in the cytoplasm. glutamate synthase (NADH2) (EC 1.4.1.13), encoded by 1203258.5.2661_1.peg.
- L-glutamate + H+ -> 4-Aminobutanoate + CO2 in the cytoplasm. Glutamate Decarboxylase (EC 4.1.1.15), no gene assigned.

Genes: EL173_RS05090, LRHMDP2_RS06690, 1203258.5.880_18.peg, 1203258.5.277_8.peg, LRHMDP2_RS01285, LRHMDP2_RS01280, 1203258.5.2381.peg, 1203258.5.2661_1.peg